82541.19 (emmamglass/ProbioticsAndWomensHealth): Metabolism of xenobiotics by cytochrome P450
Organism: Cupriavidus gilardii
21 reactions and 27 genes.
The model file names no subsystems; reactions are grouped by the subsystem or pathway that their identifiers have in BiGG, VMH, KEGG or MetaCyc, so a group may be only a fragment of its pathway.
The model names genes by KEGG entries, such as reh:H16_B1699. These are probably homologs, not this organism's own genes.

reaction | equation | compartment | EC | gene rule | PMID
Trichloroethanol:NAD+ oxidoreductase | Chloral hydrate + NADH + H+ <-> Trichloroethanol + H2O + NAD | cytosol | 1.1.1.1 | reh:H16_B1699 or ret:RHE_PF00365 or rpe:RPE_2019 or cgd:CR3_4536 or std:SPPN_10495 or cgd:CR3_3508 or ccup:BKK81_14410 or mes:Meso_1317 or bxe:Bxe_B2518 or sli:Slin_4200 or reu:Reut_C6089 | -
glutathione-S-transferase | 2,3-Epoxyaflatoxin B1 + GSH <-> Aflatoxin B1exo-8,9-epoxide-GSH | cytosol | 2.5.1.18 | cgd:CR3_3278 or cthe:Chro_0852 or vgo:GJW-30_1_04069 or cgd:CR3_4489 or thi:THI_2919 or cgd:CR3_2309 or cgd:CR3_0900 or cgd:CR3_0163 or hsi:BOX17_13615 or hoh:Hoch_1299 or bbt:BBta_6889 or bcj:BCAM0515 or sjp:SJA_C1-19860 or mrm:A7982_02346 or reh:H16_B0522 | -
1,1-Dichloroethylene-Epoxide:Glutathione S-(Chloroepoxyethyl)Transferase [2-(S-Glutathionyl)Acetyl-Chloride-Forming] | 2,2-Dichlorooxirane + GSH <-> 2-(S-Glutathionyl)acetyl chloride + H+ + Cl- | cytosol | 2.5.1.18 | cgd:CR3_3278 or cthe:Chro_0852 or vgo:GJW-30_1_04069 or cgd:CR3_4489 or thi:THI_2919 or cgd:CR3_2309 or cgd:CR3_0900 or cgd:CR3_0163 or hsi:BOX17_13615 or hoh:Hoch_1299 or bbt:BBta_6889 or bcj:BCAM0515 or sjp:SJA_C1-19860 or mrm:A7982_02346 or reh:H16_B0522 | -
Trichloroethene:Glutathione S-(1,2-Dichlorovinyl)Transferase | TCE + GSH <-> DCVG + H+ + Cl- | cytosol | 2.5.1.18 | cgd:CR3_3278 or cthe:Chro_0852 or vgo:GJW-30_1_04069 or cgd:CR3_4489 or thi:THI_2919 or cgd:CR3_2309 or cgd:CR3_0900 or cgd:CR3_0163 or hsi:BOX17_13615 or hoh:Hoch_1299 or bbt:BBta_6889 or bcj:BCAM0515 or sjp:SJA_C1-19860 or mrm:A7982_02346 or reh:H16_B0522 | -
2-(S-Glutathionyl)Acetyl-Chloride:Glutathione 2-(S-Glutathionyl)Acetyltransferase | GSH + 2-(S-Glutathionyl)acetyl chloride <-> 2-(S-Glutathionyl)acetyl glutathione + H+ + Cl- | cytosol | 2.5.1.18 | cgd:CR3_3278 or cthe:Chro_0852 or vgo:GJW-30_1_04069 or cgd:CR3_4489 or thi:THI_2919 or cgd:CR3_2309 or cgd:CR3_0900 or cgd:CR3_0163 or hsi:BOX17_13615 or hoh:Hoch_1299 or bbt:BBta_6889 or bcj:BCAM0515 or sjp:SJA_C1-19860 or mrm:A7982_02346 or reh:H16_B0522 | -
Chloroacetyl-Chloride:Glutathione S-Chloroacetyltransferase | Chloroacetyl chloride + GSH <-> S-(2-Chloroacetyl)glutathione + H+ + Cl- | cytosol | 2.5.1.18 | cgd:CR3_3278 or cthe:Chro_0852 or vgo:GJW-30_1_04069 or cgd:CR3_4489 or thi:THI_2919 or cgd:CR3_2309 or cgd:CR3_0900 or cgd:CR3_0163 or hsi:BOX17_13615 or hoh:Hoch_1299 or bbt:BBta_6889 or bcj:BCAM0515 or sjp:SJA_C1-19860 or mrm:A7982_02346 or reh:H16_B0522 | -
1-Nitro-5-Hydroxy-6-Glutathionyl-5,6-Dihydronaphthalene Glutathione-Lyase (Epoxide-Forming) | 1-Nitronaphthalene-5,6-oxide + GSH <-> 1-Nitro-5-hydroxy-6-glutathionyl-5,6-dihydronaphthalene | cytosol | 2.5.1.18 | cgd:CR3_3278 or cthe:Chro_0852 or vgo:GJW-30_1_04069 or cgd:CR3_4489 or thi:THI_2919 or cgd:CR3_2309 or cgd:CR3_0900 or cgd:CR3_0163 or hsi:BOX17_13615 or hoh:Hoch_1299 or bbt:BBta_6889 or bcj:BCAM0515 or sjp:SJA_C1-19860 or mrm:A7982_02346 or reh:H16_B0522 | -
1-Nitro-7-Hydroxy-8-Glutathionyl-7,8-Dihydronaphthalene Glutathione-Lyase (Epoxide-Forming) | 1-Nitronaphthalene-7,8-oxide + GSH <-> 1-Nitro-7-hydroxy-8-glutathionyl-7,8-dihydronaphthalene | cytosol | 2.5.1.18 | cgd:CR3_3278 or cthe:Chro_0852 or vgo:GJW-30_1_04069 or cgd:CR3_4489 or thi:THI_2919 or cgd:CR3_2309 or cgd:CR3_0900 or cgd:CR3_0163 or hsi:BOX17_13615 or hoh:Hoch_1299 or bbt:BBta_6889 or bcj:BCAM0515 or sjp:SJA_C1-19860 or mrm:A7982_02346 or reh:H16_B0522 | -
2,3-Dihydro-2-S-Glutathionyl-3-Hydroxy Bromobenzene Glutathione-Lyase (Epoxide-Forming) | Bromobenzene-2,3-oxide + GSH <-> 2,3-Dihydro-2-S-glutathionyl-3-hydroxy bromobenzene | cytosol | 2.5.1.18 | cgd:CR3_3278 or cthe:Chro_0852 or vgo:GJW-30_1_04069 or cgd:CR3_4489 or thi:THI_2919 or cgd:CR3_2309 or cgd:CR3_0900 or cgd:CR3_0163 or hsi:BOX17_13615 or hoh:Hoch_1299 or bbt:BBta_6889 or bcj:BCAM0515 or sjp:SJA_C1-19860 or mrm:A7982_02346 or reh:H16_B0522 | -
7,8-dihydro-7-hydroxy-8-S-glutathionyl-benzo[a]pyrene hydrolase | Benzo[a]pyrene-cis-7,8-dihydrodiol + GSH <-> 7,8-Dihydro-7-hydroxy-8-S-glutathionyl-benzo[a]pyrene + H2O | cytosol | 2.5.1.18 | cgd:CR3_3278 or cthe:Chro_0852 or vgo:GJW-30_1_04069 or cgd:CR3_4489 or thi:THI_2919 or cgd:CR3_2309 or cgd:CR3_0900 or cgd:CR3_0163 or hsi:BOX17_13615 or hoh:Hoch_1299 or bbt:BBta_6889 or bcj:BCAM0515 or sjp:SJA_C1-19860 or mrm:A7982_02346 or reh:H16_B0522 | -
(1S)-Hydroxy-(2S)-Glutathionyl-1,2-Dihydronaphthalene Glutathione-Lyase (Epoxide-Forming) | (1S,2R)-Naphthalene epoxide + GSH <-> (1S)-Hydroxy-(2S)-glutathionyl-1,2-dihydronaphthalene | cytosol | 2.5.1.18 | cgd:CR3_3278 or cthe:Chro_0852 or vgo:GJW-30_1_04069 or cgd:CR3_4489 or thi:THI_2919 or cgd:CR3_2309 or cgd:CR3_0900 or cgd:CR3_0163 or hsi:BOX17_13615 or hoh:Hoch_1299 or bbt:BBta_6889 or bcj:BCAM0515 or sjp:SJA_C1-19860 or mrm:A7982_02346 or reh:H16_B0522 | -
S-(2,2-Dichloro-1-Hydroxy)Ethyl-Glutathione 2,2-Dichloroacetaldehyde-Lyase (Glutathione-Forming) | 2,2-Dichloroacetaldehyde + GSH <-> S-(2,2-Dichloro-1-hydroxy)ethyl glutathione | cytosol | 2.5.1.18 | cgd:CR3_3278 or cthe:Chro_0852 or vgo:GJW-30_1_04069 or cgd:CR3_4489 or thi:THI_2919 or cgd:CR3_2309 or cgd:CR3_0900 or cgd:CR3_0163 or hsi:BOX17_13615 or hoh:Hoch_1299 or bbt:BBta_6889 or bcj:BCAM0515 or sjp:SJA_C1-19860 or mrm:A7982_02346 or reh:H16_B0522 | -
4,5-Dihydro-4-Hydroxy-5-S-Glutathionyl-Benzo[A]Pyrene Glutathione-Lyase (Epoxide-Forming) | Benzo[a]pyrene-4,5-oxide + GSH <-> 4,5-Dihydro-4-hydroxy-5-S-glutathionyl-benzo[a]pyrene | cytosol | 2.5.1.18 | cgd:CR3_3278 or cthe:Chro_0852 or vgo:GJW-30_1_04069 or cgd:CR3_4489 or thi:THI_2919 or cgd:CR3_2309 or cgd:CR3_0900 or cgd:CR3_0163 or hsi:BOX17_13615 or hoh:Hoch_1299 or bbt:BBta_6889 or bcj:BCAM0515 or sjp:SJA_C1-19860 or mrm:A7982_02346 or reh:H16_B0522 | -
2-Bromoacetaldehyde:Glutathione S-(Formylmethyl)Transferase | 2-Bromoacetaldehyde + GSH <-> HBr + S-(Formylmethyl)glutathione + H+ | cytosol | 2.5.1.18 | cgd:CR3_3278 or cthe:Chro_0852 or vgo:GJW-30_1_04069 or cgd:CR3_4489 or thi:THI_2919 or cgd:CR3_2309 or cgd:CR3_0900 or cgd:CR3_0163 or hsi:BOX17_13615 or hoh:Hoch_1299 or bbt:BBta_6889 or bcj:BCAM0515 or sjp:SJA_C1-19860 or mrm:A7982_02346 or reh:H16_B0522 | -
1,2-Dibromoethane:Glutathione Ethylenetransferase | 1,2-Dibromoethane + GSH <-> Glutathione episulfonium ion + H+ + 2 HBr | cytosol | 2.5.1.18 | cgd:CR3_3278 or cthe:Chro_0852 or vgo:GJW-30_1_04069 or cgd:CR3_4489 or thi:THI_2919 or cgd:CR3_2309 or cgd:CR3_0900 or cgd:CR3_0163 or hsi:BOX17_13615 or hoh:Hoch_1299 or bbt:BBta_6889 or bcj:BCAM0515 or sjp:SJA_C1-19860 or mrm:A7982_02346 or reh:H16_B0522 | -
(1R)-Glutathionyl-(2R)-Hydroxy-1,2-Dihydronaphthalene Glutathione-Lyase (Epoxide-Forming) | GSH + (1S,2R)-Naphthalene epoxide <-> (1R)-Glutathionyl-(2R)-hydroxy-1,2-dihydronaphthalene | cytosol | 2.5.1.18 | cgd:CR3_3278 or cthe:Chro_0852 or vgo:GJW-30_1_04069 or cgd:CR3_4489 or thi:THI_2919 or cgd:CR3_2309 or cgd:CR3_0900 or cgd:CR3_0163 or hsi:BOX17_13615 or hoh:Hoch_1299 or bbt:BBta_6889 or bcj:BCAM0515 or sjp:SJA_C1-19860 or mrm:A7982_02346 or reh:H16_B0522 | -
3,4-Dihydro-3-Hydroxy-4-S-Glutathionyl Bromobenzene Glutathione-Lyase (Epoxide-Forming) | Bromobenzene-3,4-oxide + GSH <-> 3,4-Dihydro-3-hydroxy-4-S-glutathionyl bromobenzene | cytosol | 2.5.1.18 | cgd:CR3_3278 or cthe:Chro_0852 or vgo:GJW-30_1_04069 or cgd:CR3_4489 or thi:THI_2919 or cgd:CR3_2309 or cgd:CR3_0900 or cgd:CR3_0163 or hsi:BOX17_13615 or hoh:Hoch_1299 or bbt:BBta_6889 or bcj:BCAM0515 or sjp:SJA_C1-19860 or mrm:A7982_02346 or reh:H16_B0522 | -
1-Nitro-5-Glutathionyl-6-Hydroxy-5,6-Dihydronaphthalene Glutathione-Lyase (Epoxide-Forming) | GSH + 1-Nitronaphthalene-5,6-oxide <-> 1-Nitro-5-glutathionyl-6-hydroxy-5,6-dihydronaphthalene | cytosol | 2.5.1.18 | cgd:CR3_3278 or cthe:Chro_0852 or vgo:GJW-30_1_04069 or cgd:CR3_4489 or thi:THI_2919 or cgd:CR3_2309 or cgd:CR3_0900 or cgd:CR3_0163 or hsi:BOX17_13615 or hoh:Hoch_1299 or bbt:BBta_6889 or bcj:BCAM0515 or sjp:SJA_C1-19860 or mrm:A7982_02346 or reh:H16_B0522 | -
(1R)-Hydroxy-(2R)-Glutathionyl-1,2-Dihydronaphthalene Glutathione-Lyase (Epoxide-Forming) | (1R,2S)-Naphthalene epoxide + GSH <-> (1R)-Hydroxy-(2R)-glutathionyl-1,2-dihydronaphthalene | cytosol | 2.5.1.18 | cgd:CR3_3278 or cthe:Chro_0852 or vgo:GJW-30_1_04069 or cgd:CR3_4489 or thi:THI_2919 or cgd:CR3_2309 or cgd:CR3_0900 or cgd:CR3_0163 or hsi:BOX17_13615 or hoh:Hoch_1299 or bbt:BBta_6889 or bcj:BCAM0515 or sjp:SJA_C1-19860 or mrm:A7982_02346 or reh:H16_B0522 | -
1-Nitro-7-Glutathionyl-8-Hydroxy-7,8-Dihydronaphthalene Glutathione-Lyase (Epoxide-Forming) | GSH + 1-Nitronaphthalene-7,8-oxide <-> 1-Nitro-7-glutathionyl-8-hydroxy-7,8-dihydronaphthalene | cytosol | 2.5.1.18 | cgd:CR3_3278 or cthe:Chro_0852 or vgo:GJW-30_1_04069 or cgd:CR3_4489 or thi:THI_2919 or cgd:CR3_2309 or cgd:CR3_0900 or cgd:CR3_0163 or hsi:BOX17_13615 or hoh:Hoch_1299 or bbt:BBta_6889 or bcj:BCAM0515 or sjp:SJA_C1-19860 or mrm:A7982_02346 or reh:H16_B0522 | -
carbonyl reductase | NNK (carcinogen) + NADPH + H+ <-> 4-(Methylnitrosamino)-1-(3-pyridyl)-1-butanol + NADP | cytosol | 1.1.1.146, 1.1.1.184, 1.3.1.20 | samy:DB32_006871 | -

Genes: reh:H16_B1699, ret:RHE_PF00365, rpe:RPE_2019, cgd:CR3_4536, std:SPPN_10495, cgd:CR3_3508, ccup:BKK81_14410, mes:Meso_1317, bxe:Bxe_B2518, sli:Slin_4200, reu:Reut_C6089, cgd:CR3_3278, cthe:Chro_0852, vgo:GJW-30_1_04069, cgd:CR3_4489, thi:THI_2919, cgd:CR3_2309, cgd:CR3_0900, cgd:CR3_0163, hsi:BOX17_13615, hoh:Hoch_1299, bbt:BBta_6889, bcj:BCAM0515, sjp:SJA_C1-19860, mrm:A7982_02346, reh:H16_B0522, samy:DB32_006871